Aflatoxin biosynthesis in Bifidobacterium animalis subsp. lactis B420
Subsystem of Path2Models BMID000000142560, a genome-scale metabolic model of Bifidobacterium animalis subsp. lactis B420. It holds 1 reaction and 2 genes.
The model assigns no subsystems; reactions are grouped by the KEGG pathway of their KEGG reaction, so a group may be only a fragment of its pathway. Arrows are two-way because the pipeline did not curate directions.

1. Acetyl-CoA:carbon-dioxide ligase (ADP-forming) (MNXR358_i), EC 6.4.1.2
   H(+) + malonyl-CoA(5-) + ADP + phosphate ⇌ acetyl-CoA(4-) + ATP + bicarbonate  (intracellular)
   Genes: W7Y_0139 or W7Y_0316